One subsystem of Psychrobacter_sp_S23_bc19_testmultiplegenomes (TheMEMOLab/SalmonMicrobialGenomeAtlas_SMGA), a genome-scale metabolic model of an organism or community that the file does not name: 5 reactions and 4 genes.
The model file names no subsystems; reactions are grouped by the subsystem or pathway that their identifiers have in BiGG, VMH, KEGG or MetaCyc, so a group may be only a fragment of its pathway.

1. biotin CoA ligase AMP forming, EC 6.2.1.11, 6.3.4.10, 6.3.4.11
   ATP + Biotin -> Diphosphate + Biotinyl 5 AMP  (cytosol)
   Genes: Psychrobacter_sp._S23_bc19__testmultiplegenomes.RAST.CDS.2410

2. Biotinyl 5 AMP apo carboxylase ligase AMP forming, EC 6.3.4.10, 6.3.4.11, 6.3.4.15
   Biotinyl 5 AMP + Apocarboxylase (Lys residue) <-> H+ + AMP + Holocarboxylase (biotin covalent bound to Lys residue of apoC)  (cytosol)
   Genes: Psychrobacter_sp._S23_bc19__testmultiplegenomes.RAST.CDS.2410

3. 6 Carboxyhexanoyl CoA L alanine C carboxyhexanoyltransferase decarboxylating, EC 2.3.1.47
   H+ + L-Alanine + Pimeloyl-CoA -> CO2 + Coenzyme A + 8-Amino-7-oxononanoate  (cytosol)
   Genes: Psychrobacter_sp._S23_bc19__testmultiplegenomes.RAST.CDS.2915

4. S Adenosyl L methionine 8 amino 7 oxononanoate aminotransferase, EC 2.6.1.62
   S-Adenosyl-L-methionine + 8-Amino-7-oxononanoate <-> S-Adenosyl-4-methylthio-2-oxobutanoate + 7,8-Diaminononanoate  (cytosol)
   Genes: Psychrobacter_sp._S23_bc19__testmultiplegenomes.RAST.CDS.2393

5. 7 8 Diaminononanoate carbon dioxide cyclo ligase, EC 6.3.3.3
   ATP + CO2 + 7,8-Diaminononanoate -> 3 H+ + ADP + Phosphate + Dethiobiotin  (cytosol)
   Genes: Psychrobacter_sp._S23_bc19__testmultiplegenomes.RAST.CDS.2392

Subsystem: Biotin metabolism